One subsystem of R_hominis (behzadk/ParaGEM), a genome-scale metabolic model of an organism or community that the file does not name: 5 reactions and 4 genes.
The model file names no subsystems; reactions are grouped by the subsystem or pathway that their identifiers have in BiGG, VMH, KEGG or MetaCyc, so a group may be only a fragment of its pathway.

- L-Malate + Nicotinamide adenine dinucleotide → CO2 + Nicotinamide adenine dinucleotide - reduced + Pyruvate in the cytosol. Malic enzyme (NAD) (EC 1.1.1.39), encoded by AEN97031_1.
- L-Malate + Nicotinamide adenine dinucleotide phosphate → CO2 + Nicotinamide adenine dinucleotide phosphate - reduced + Pyruvate in the cytosol. Malic enzyme (NADP) (EC 1.1.1.40), encoded by AEN97031_1.
- H2O + Diphosphate → H+ + 2 Phosphate in the cytosol. Inorganic diphosphatase (EC 3.6.1.1), encoded by AEN96740_1 or AEN97333_1.
- H2O + Inorganic triphosphate → H+ + Phosphate + Diphosphate in the cytosol. Inorganic triphosphatase (EC 3.6.1.25), encoded by AEN96740_1.
- ATP + Oxaloacetate → ADP + CO2 + Phosphoenolpyruvate in the cytosol. Phosphoenolpyruvate carboxykinase (EC 4.1.1.49), encoded by AEN97143_1.

Genes: AEN97031_1, AEN96740_1, AEN97333_1, AEN97143_1

Subsystem: Anaplerotic Reactions